AGORA2 Bacillus cereus m1293: Butanoate metabolism
Organism: Bacillus cereus m1293
14 reactions and 25 genes.

1. Acetyl-CoA:acetoacetyl-CoA transferase, reversible, EC 2.8.3.8
   Acetoacetyl-CoA + Acetate <-> Acetoacetate + Acetyl-CoA  (cytosol)
   Genes: BCERE0001_RS11220 and BCERE0001_RS11225
   MetaNetX MNXR340

2. (R)-3-Hydroxybutanoate:NAD+ oxidoreductase, EC 1.1.1.30
   (R)-3-hydroxybutyrate + Nicotinamide adenine dinucleotide <-> Acetoacetate + proton + Nicotinamide adenine dinucleotide - reduced  (cytosol)
   Genes: BCERE0001_RS18905 or WP_000258438.1
   MetaNetX MNXR943

3. acetoin dehydrogenase complex, EC 2.3.1.190
   (R)-Acetoin + Coenzyme A + Nicotinamide adenine dinucleotide <-> Acetaldehyde + Acetyl-CoA + proton + Nicotinamide adenine dinucleotide - reduced  (cytosol)
   Genes: BCERE0001_RS13050 and BCERE0001_RS13040 and BCERE0001_RS13035 and BCERE0001_RS13045
   MetaNetX MNXR9077

4. Acetyl-CoA:butyrate-CoA transferase, reversible, EC 2.8.3.8
   Acetate + Butanoyl-CoA <-> Acetyl-CoA + Butyrate  (cytosol)
   Genes: BCERE0001_RS11220 and BCERE0001_RS11225
   MetaNetX MNXR980

5. Butyrate kinase, reversible, EC 2.7.2.7
   ATP + Butyrate <-> ADP + Butanoyl phosphate  (cytosol)
   Genes: BCERE0001_RS19640 or WP_000115774.1
   MetaNetX MNXR6040

6. acetolactate decarboxylase, EC 4.1.1.5
   (S)-2-Acetolactate + proton -> (R)-Acetoin + Carbon dioxide  (cytosol)
   Genes: WP_000215014.1 or BCERE0001_RS04230
   MetaNetX MNXR79588

7. R R butanediol dehydrogenase, EC 1.1.1.4
   R R 2 3 Butanediol + Nicotinamide adenine dinucleotide <-> (R)-Acetoin + proton + Nicotinamide adenine dinucleotide - reduced  (cytosol)
   Genes: BCERE0001_RS03135
   MetaNetX MNXR79587

8. Glutaconyl-1-CoA carboxy-lyase
   Glutaconoyl-CoA <-> crotonoyl-CoA(4-) + Carbon dioxide  (cytosol)
   Genes: WP_001997495.1

9. acyl-CoA dehydrogenase (butanoyl-CoA), EC 1.3.8.1
   crotonoyl-CoA(4-) + proton + Nicotinamide adenine dinucleotide - reduced <-> Butanoyl-CoA + Nicotinamide adenine dinucleotide  (cytosol)
   Genes: BCERE0001_RS14385 or BCERE0001_RS25475 or BCERE0001_RS10985 or BCERE0001_RS25470 or BCERE0001_RS23445
   MetaNetX MNXR410

10. acyl-CoA dehydrogenase (butanoyl-CoA)
   Butanoyl-CoA + Flavin adenine dinucleotide oxidized -> crotonoyl-CoA(4-) + Flavin adenine dinucleotide reduced  (cytosol)
   Genes: BCERE0001_RS11810

11. Hydroxymethylglutaryl-CoA lyase, EC 4.1.3.4
   Hydroxymethylglutaryl-CoA -> Acetoacetate + Acetyl-CoA  (cytosol)
   Genes: BCERE0001_RS11825 or WP_000775434.1
   MetaNetX MNXR2984

12. acetoacetyl-CoA reductase reversible
   Acetoacetyl-CoA + proton + Nicotinamide adenine dinucleotide phosphate - reduced -> (S)-3-hydroxybutanoyl-CoA(4-) + Nicotinamide adenine dinucleotide phosphate  (cytosol)
   Genes: (BCERE0001_RS25480 or WP_000538858.1) or (BCERE0001_RS25480 or WP_000538858.1)

13. (S,S)-Butane-2,3-diol:NAD+ oxidoreductase, EC 1.1.1.76
   (S,S)-2,3-Butanediol + Nicotinamide adenine dinucleotide <-> (S)-Acetoin + proton + Nicotinamide adenine dinucleotide - reduced  (cytosol)
   Genes: BCERE0001_RS03135
   MetaNetX MNXR7182

14. succinate-semialdehyde dehydrogenase (NAD), reversible, EC 1.2.1.16, 1.2.1.24
   Water + Nicotinamide adenine dinucleotide + Succinic semialdehyde <-> 2 proton + Nicotinamide adenine dinucleotide - reduced + Succinate  (cytosol)
   Genes: WP_000633359.1
   MetaNetX MNXR4909